2702.514 (emmamglass/ProbioticsAndWomensHealth): Fructose and mannose metabolism
Organism: Gardnerella vaginalis
7 reactions and 7 genes.
The model file names no subsystems; reactions are grouped by the subsystem or pathway that their identifiers have in BiGG, VMH, KEGG or MetaCyc, so a group may be only a fragment of its pathway.
The model names genes by KEGG entries, such as gvh:HMPREF9231_0350. These are probably homologs, not this organism's own genes.

1. ATP:D-fructose 6-phosphotransferase (rxn32658_c), EC 2.7.1.1, 2.7.1.4
   ATP + D-Fructose ⇌ ADP + H+ + 6-O-phosphonato-beta-D-fructofuranose  (cytosol)
   Genes: gvh:HMPREF9231_0350

2. D-Mannose 6-phosphate 1,6-phosphomutase (rxn32754_c), EC 5.4.2.8
   D-Mannose1-phosphate ⇌ D-mannose-6-phosphate  (cytosol)
   Genes: hea:HL652_03140

3. Mannose-1-Phosphate Guanylyltransferase (rxn33633_c), EC 2.7.7.13
   GTP + D-Mannose1-phosphate → GDP-mannose + PPi  (cytosol)
   Genes: ful:C4N20_04100

4. L-Fuconate hydro-lyase (rxn02617_c), EC 4.2.1.68
   L-Fuconate → 2-Dehydro-3-deoxy-L-fuconate + H2O  (cytosol)
   Genes: gvh:HMPREF9231_0870

5. L-Fuculose-1-Phosphate Lactaldehyde-Lyase (rxn31851_c), EC 4.1.2.17
   L-Fuculose1-phosphate ⇌ Glycerone-phosphate + L-Lactaldehyde  (cytosol)
   Genes: rpne:NCTC8284_00979

6. D-Fructose 1-phosphate D-glyceraldehyde-3-phosphate-lyase (rxn38459_c), EC 4.1.2.13
   D-fructose-1-phosphate ⇌ D-Glyceraldehyde + Glycerone-phosphate  (cytosol)
   Genes: gvg:HMPREF0421_20056

7. L-fucose:NAD+ 1-oxidoreductase (rxn14044_c), EC 1.1.1.122
   L-Fucose + NAD ⇌ L-Fucono-1,5-lactone + NADH + H+  (cytosol)
   Genes: gvg:HMPREF0421_20694

Genes: gvh:HMPREF9231_0350, hea:HL652_03140, ful:C4N20_04100, gvh:HMPREF9231_0870, rpne:NCTC8284_00979, gvg:HMPREF0421_20694, gvg:HMPREF0421_20056